Limonene and pinene degradation in Rickettsia akari (strain Hartford)
Subsystem of Path2Models BMID000000141978, a genome-scale metabolic model of Rickettsia akari (strain Hartford). It holds 2 reactions and 1 gene.
The model assigns no subsystems; reactions are grouped by the KEGG pathway of their KEGG reaction, so a group may be only a fragment of its pathway. Arrows are two-way because the pipeline did not curate directions.

1. trans-2-Methyl-5-isopropylhexa-2,5-dienoyl-CoA hydro-lyase, EC 4.2.1.17
   3-Hydroxy-2,6-dimethyl-5-methylene-heptanoyl-CoA <-> trans-2-Methyl-5-isopropylhexa-2,5-dienoyl-CoA + H2O  (intracellular)
   Genes: A1C_04325
   KEGG R06412

2. cis-2-Methyl-5-isopropylhexa-2,5-dienoyl-CoA hydro-lyase, EC 4.2.1.17
   3-Hydroxy-2,6-dimethyl-5-methylene-heptanoyl-CoA <-> cis-2-Methyl-5-isopropylhexa-2,5-dienoyl-CoA + H2O  (intracellular)
   Genes: A1C_04325
   KEGG R06411